One subsystem of SRR9205875.asm1 (Gibbons-Lab/2021_microbiome_course_data), a genome-scale metabolic model of an organism or community that the file does not name: 4 reactions and 9 genes.
The model file names no subsystems; reactions are grouped by the subsystem or pathway that their identifiers have in BiGG, VMH, KEGG or MetaCyc, so a group may be only a fragment of its pathway.

1. FRD5, EC 1.3.99.1
   Fumarate + Menaquinol 6 => Menaquinone 6 + Succinate  (cytosol)

2. 2-oxoglutarate synthase (rev), EC 1.2.7.3
   2-Oxoglutarate + CoA + Oxidized ferredoxin => H+ + CO2 + Reduced ferredoxin + Succinyl-CoA  (cytosol)
   Genes: k141_963_5 and k141_963_6

3. Pyruvate carboxylase, EC 6.4.1.1
   ATP + Bicarbonate + Pyruvate => ADP + H+ + Oxaloacetate + Phosphate  (cytosol)
   Genes: k141_258_149 or k141_53_68 or k141_648_14 or k141_767_1

4. Pyruvate dehydrogenase (dihydrolipoamide dehydrogenase) reversible, EC 1.8.1.4
   Dihydrolipoamide + NAD+ => H+ + Lipoamide + NADH  (cytosol)
   Genes: k141_1325_6 or k141_367_22 or k141_404_77

Genes: k141_963_5, k141_963_6, k141_258_149, k141_53_68, k141_648_14, k141_767_1, k141_1325_6, k141_367_22, k141_404_77

Subsystem: TCA cycle